A KEGG organism pathway
Organism: Campylobacter sp. GTC17093
Projected from a reference pathway through KEGG orthologs, so not all of it need apply to this organism.
Only part of this genome's gene assignments is listed here.

[Reactions]
- 3-(Imidazol-4-yl)-2-oxopropyl phosphate <=> L-Histidinol phosphate. L-Histidinol phosphate + 2-Oxoglutarate <=> 3-(Imidazol-4-yl)-2-oxopropyl phosphate + L-Glutamate (R03243, EC 2.6.1.9). Catalysed by histidinol-phosphate aminotransferase: hisC (GTC17093_10120).
- L-Glutamate <=> L-Glutamyl-tRNA(Glu). tRNA(Glu) + L-Glutamate + ATP <=> L-Glutamyl-tRNA(Glu) + Diphosphate + AMP (R05578, EC 6.1.1.17). Catalysed by glutamyl-tRNA synthetase: gltX_2 (GTC17093_08080).
- L-Glutamyl-tRNA(Glu) <=> (S)-4-Amino-5-oxopentanoate. L-Glutamyl-tRNA(Glu) + NADPH + H+ <=> (S)-4-Amino-5-oxopentanoate + tRNA(Glu) + NADP+ (R04109, EC 1.2.1.70). Catalysed by glutamyl-tRNA reductase: hemA (GTC17093_15750).
- L-Methionine <=> S-Adenosyl-L-methionine. Orthophosphate + Diphosphate + S-Adenosyl-L-methionine <=> ATP + L-Methionine + H2O (R00177, EC 2.5.1.6). Catalysed by S-adenosylmethionine synthetase: metK (GTC17093_14850).
- (2S,4S)-4-Hydroxy-2,3,4,5-tetrahydrodipicolinate <=> 2,3,4,5-Tetrahydrodipicolinate. 2,3,4,5-Tetrahydrodipicolinate + NAD+ + H2O <=> (2S,4S)-4-Hydroxy-2,3,4,5-tetrahydrodipicolinate + NADH + H+ (R04198, EC 1.17.1.8). Catalysed by 4-hydroxy-tetrahydrodipicolinate reductase: dapB (GTC17093_10660).
- (2S,4S)-4-Hydroxy-2,3,4,5-tetrahydrodipicolinate <=> 2,3,4,5-Tetrahydrodipicolinate. 2,3,4,5-Tetrahydrodipicolinate + NADP+ + H2O <=> (2S,4S)-4-Hydroxy-2,3,4,5-tetrahydrodipicolinate + NADPH + H+ (R04199, EC 1.17.1.8). Catalysed by 4-hydroxy-tetrahydrodipicolinate reductase: dapB.
- 2-Dehydro-3-deoxy-D-arabino-heptonate 7-phosphate <=> 3-Dehydroquinate. 2-Dehydro-3-deoxy-D-arabino-heptonate 7-phosphate <=> 3-Dehydroquinate + Orthophosphate (R03083, EC 4.2.3.4). Catalysed by 3-dehydroquinate synthase: aroB (GTC17093_08830).
- Phenylpyruvate <=> L-Phenylalanine. L-Phenylalanine + 2-Oxoglutarate <=> Phenylpyruvate + L-Glutamate (R00694, EC 2.6.1.9). Catalysed by histidinol-phosphate aminotransferase: hisC.
- Pyruvate <=> Phosphoenolpyruvate. ATP + Pyruvate <=> ADP + Phosphoenolpyruvate (R00200, EC 2.7.1.40). Catalysed by pyruvate kinase: pyk (GTC17093_10840).
- L-Tyrosine <=> 3-(4-Hydroxyphenyl)pyruvate. L-Tyrosine + 2-Oxoglutarate <=> 3-(4-Hydroxyphenyl)pyruvate + L-Glutamate (R00734, EC 2.6.1.9). Catalysed by histidinol-phosphate aminotransferase: hisC.
- L-Serine <=> Pyruvate. L-Serine <=> Pyruvate + Ammonia (R00220, EC 4.3.1.19). Catalysed by threonine dehydratase: ilvA (GTC17093_12270).
- L-Threonine <=> 2-Oxobutanoate. L-Threonine <=> 2-Oxobutanoate + Ammonia (R00996, EC 4.3.1.19). Catalysed by threonine dehydratase: ilvA.
- 5'-Phosphoribosyl-N-formylglycinamide <=> 2-(Formamido)-N1-(5'-phosphoribosyl)acetamidine. ATP + 5'-Phosphoribosyl-N-formylglycinamide + L-Glutamine + H2O <=> ADP + Orthophosphate + 2-(Formamido)-N1-(5'-phosphoribosyl)acetamidine + L-Glutamate (R04463, EC 6.3.5.3). Catalysed by phosphoribosylformylglycinamidine synthase subunit PurL: purL (GTC17093_11100).
- 2-(Formamido)-N1-(5'-phosphoribosyl)acetamidine <=> Aminoimidazole ribotide. ATP + 2-(Formamido)-N1-(5'-phosphoribosyl)acetamidine <=> ADP + Orthophosphate + Aminoimidazole ribotide (R04208, EC 6.3.3.1). Catalysed by phosphoribosylformylglycinamidine cyclo-ligase: purM (GTC17093_07750).

This pathway is Biosynthesis of secondary metabolites - Campylobacter sp. GTC17093.
KEGG pathway camq01110
Class: Pathway map
